Organism: Rattus norvegicus
Category: Metabolic

## Summary
A triglyceride (TG, triacylglycerol, TAG, or triacylglyceride) is an ester derived from glycerol and three fatty acids. Triglycerides are the main constituents of body fat in humans and other animals, as well as vegetable fat. They are also present in the blood to enable the bidirectional transference of adipose fat and blood glucose from the liver, and are a major component of human skin oils (Wikipedia). De novo biosynthesis of triglycerides is also known as the phosphatidic acid pathway, and it is mainly associated with the liver and adipose tissue. All membrane-localized enzymes are coloured dark green in the image. First, dihydroxyacetone phosphate (or glycerone phosphate) from glycolysis is used by the cytosolic enzyme glycerol-3-phosphate dehydrogenase [NAD(+)] to synthesize sn-glycerol 3-phosphate. Second, the mitochondrial outer membrane enzyme glycerol-3-phosphate acyltransferase esterifies an acyl-group to the sn-1 position of sn-glycerol 3-phosphate to form 1-acyl-sn-glycerol 3-phosphate (lysophosphatidic acid or LPA). The next three steps are localized to the endoplasmic reticulum membrane. The enzyme 1-acyl-sn-glycerol-3-phosphate acyltransferase converts LPA into phosphatidic acid (1,2-diacyl-sn-glycerol 3-phosphate) by esterifying an acyl-group to the sn-2 position of the glycerol backbone. Next, magnesium-dependent phosphatidate phosphatase catalyzes the conversion of phosphatidic acid into diacylglycerol. Last, the enzyme diacylglycerol O-acyltransferase synthesizes triacylglycerol from diacylglycerol and a fatty acyl-CoA.

## Reactions
1. NADH + Dihydroxyacetone phosphate + Hydrogen Ion => NAD + Glycerol 3-phosphate; catalyst: Glycerol-3-phosphate dehydrogenase [NAD(+)], cytoplasmic (Gpd1l)
2. Heneicosanoyl-CoA + Glycerol 3-phosphate => Coenzyme A + LPA(21:0/0:0); catalyst: Glycerol-3-phosphate acyltransferase 2, mitochondrial (Gpat2)
3. Transport: LPA(21:0/0:0) [Mitochondrial Outer Membrane] => LPA(21:0/0:0) [Endoplasmic Reticulum Membrane]
4. LPA(21:0/0:0) + Lauroyl-CoA => Coenzyme A + PA(21:0/12:0); catalyst: 1-acylglycerol-3-phosphate O-acyltransferase 1
5. Water + PA(21:0/12:0) => DG(21:0/12:0/0:0) + Phosphate; catalyst: Lipin 2
6. DG(21:0/12:0/0:0) + Isononadecanoyl-CoA => Coenzyme A + TG(21:0/12:0/i-19:0); catalyst: Diacylglycerol O-acyltransferase (Dgat1)

## Linked pathways
Glycolysis via Dihydroxyacetone phosphate

## Proteins
Glycerol-3-phosphate dehydrogenase [NAD(+)] (Gpd1l, D3ZAP9); Glycerol-3-phosphate acyltransferase 2, mitochondrial (Gpat2, D3ZI76); 1-acylglycerol-3-phosphate O-acyltransferase 1; Lipin 2; Diacylglycerol O-acyltransferase 1 (Dgat1, Q9ERM3)

## Metabolites
Coenzyme A; DG(21:0/12:0/0:0); Dihydroxyacetone phosphate; Glycerol 3-phosphate; Heneicosanoyl-CoA; Hydrogen Ion; Isononadecanoyl-CoA; LPA(21:0/0:0); Lauroyl-CoA; NAD; NADH; PA(21:0/12:0); Phosphate; TG(21:0/12:0/i-19:0); Water

Pathway: De Novo Triacylglycerol Biosynthesis TG(21:0/12:0/i-19:0) (SMP0105742, PW106783)